Cardiolipin Biosynthesis CL(15:0/18:0/18:1(11Z)/20:4(8Z,11Z,14Z,17Z)) (SMP0097965, PW098988)

Organism: Drosophila melanogaster
Category: Metabolite Pathway / Metabolic

Summary:
Cardiolipin (CL) is an important component of the inner mitochondrial membrane where it constitutes about 20% of the total lipid composition. It is essential for the optimal function of numerous enzymes that are involved in mitochondrial energy metabolism (Wikipedia). Cardiolipin biosynthesis occurs mainly in the mitochondria, but there also exists an alternative synthesis route for CDP-diacylglycerol that takes place in the endoplasmic reticulum. This second route may supplement this pathway. All membrane-localized enzymes are coloured dark green in the image. First, dihydroxyacetone phosphate (or glycerone phosphate) from glycolysis is used by the cytosolic enzyme glycerol-3-phosphate dehydrogenase [NAD(+)] to synthesize sn-glycerol 3-phosphate. Second, the mitochondrial outer membrane enzyme glycerol-3-phosphate acyltransferase esterifies an acyl-group to the sn-1 position of sn-glycerol 3-phosphate to form 1-acyl-sn-glycerol 3-phosphate (lysophosphatidic acid or LPA). Third, the enzyme 1-acyl-sn-glycerol-3-phosphate acyltransferase converts LPA into phosphatidic acid (PA or 1,2-diacyl-sn-glycerol 3-phosphate) by esterifying an acyl-group to the sn-2 position of the glycerol backbone. PA is then transferred to the inner mitochondrial membrane to continue cardiolipin synthesis. Fourth, magnesium-dependent phosphatidate cytidylyltransferase catalyzes the conversion of PA into CDP-diacylglycerol. Fifth, CDP-diacylglycerol--glycerol-3-phosphate 3-phosphatidyltransferase synthesizes phosphatidylglycerophosphate (PGP). Sixth, phosphatidylglycerophosphatase and protein-tyrosine phosphatase dephosphorylates PGP to form phosphatidylglycerol (PG). Last, cardiolipin synthase catalyzes the synthesis of cardiolipin by transferring a phosphatidyl group from a second CDP-diacylglycerol to PG. It requires a divalent metal cation cofactor.

Proteins:
Phosphatidate cytidylyltransferase (CdsA-RA, B6IDT4); BcDNA.GH07066 (mino, Q9Y137); 1-acyl-sn-glycerol-3-phosphate acyltransferase (Agpat1, Q9VYJ4); Glycerol-3-phosphate dehydrogenase [NAD(+)], cytoplasmic (Gpdh, Q9VML0); CDP-diacylglycerol--glycerol-3-phosphate 3-phosphatidyltransferase (PL D, Q9VE36); Phosphatidylglycerophosphatase and protein-tyrosine phosphatase 1 (PTPMT1, Q9VCI6); Probable cardiolipin synthase (CMP-forming) (CLS, Q9VBN4)

Metabolites:
CDP-DG(15:0/18:0); CDP-DG(18:1(11Z)/20:4(8Z,11Z,14Z,17Z)); CL(15:0/18:0/18:1(11Z)/20:4(8Z,11Z,14Z,17Z)); Coenzyme A; Cytidine monophosphate; Cytidine triphosphate; Dihydroxyacetone phosphate; Glycerol 3-phosphate; Hydrogen Ion; LPA(15:0/0:0); NAD; NADH; PA(15:0/18:0); PG(15:0/18:0); PGP(15:0/18:0); Pentadecanoyl-CoA; Phosphate; Pyrophosphate; Stearoyl-CoA; Water

Reactions:
1. NADH + Dihydroxyacetone phosphate + Hydrogen Ion => NAD + Glycerol 3-phosphate; catalysed by Glycerol-3-phosphate dehydrogenase [NAD(+)], cytoplasmic (Gpdh)
2. Pentadecanoyl-CoA + Glycerol 3-phosphate => Coenzyme A + LPA(15:0/0:0); catalysed by BcDNA.GH07066 (mino)
3. Stearoyl-CoA + LPA(15:0/0:0) => PA(15:0/18:0) + Coenzyme A; catalysed by 1-acyl-sn-glycerol-3-phosphate acyltransferase (Agpat1)
4. Transport: PA(15:0/18:0) [Mitochondrial Outer Membrane] => PA(15:0/18:0) [Mitochondrial Inner Membrane]
5. PA(15:0/18:0) + Cytidine triphosphate => CDP-DG(15:0/18:0) + Pyrophosphate; catalysed by Phosphatidate cytidylyltransferase (CdsA-RA); EC 2.7.7.41
6. CDP-DG(15:0/18:0) + Glycerol 3-phosphate => Cytidine monophosphate + PGP(15:0/18:0); catalysed by CDP-diacylglycerol--glycerol-3-phosphate 3-phosphatidyltransferase (PL D); EC 2.7.8.5
7. Water + PGP(15:0/18:0) => PG(15:0/18:0) + Phosphate; catalysed by Phosphatidylglycerophosphatase and protein-tyrosine phosphatase 1 (PTPMT1)
8. CDP-DG(18:1(11Z)/20:4(8Z,11Z,14Z,17Z)) + PG(15:0/18:0) => CL(15:0/18:0/18:1(11Z)/20:4(8Z,11Z,14Z,17Z)) + Cytidine monophosphate; catalysed by Probable cardiolipin synthase (CMP-forming) (CLS)

Linked pathways:
Glycolysis via Dihydroxyacetone phosphate

References:
PMID 21676256, PMID 22409430, PMID 21985965, PMID 10731132, PMID 12537568, PMID 12537572